De Novo Triacylglycerol Biosynthesis TG(20:2(11Z,14Z)/18:4(6Z,9Z,12Z,15Z)/18:3(9Z,12Z,15Z)) (PW142791)

Organism: Mus musculus
Category: Metabolic
Propagated by homology from PW035542

Description:
A triglyceride (TG, triacylglycerol, TAG, or triacylglyceride) is an ester derived from glycerol and three fatty acids. Triglycerides are the main constituents of body fat in humans and other animals, as well as vegetable fat. They are also present in the blood to enable the bidirectional transference of adipose fat and blood glucose from the liver, and are a major component of human skin oils. (Wikipedia) De novo biosynthesis of triglycerides is also known as the phosphatidic acid pathway, and it is mainly associated with the liver and adipose tissue. All membrane-localized enzymes are coloured dark green in the image. First, dihydroxyacetone phosphate (or glycerone phosphate) from glycolysis is used by the cytosolic enzyme glycerol-3-phosphate dehydrogenase [NAD(+)] to synthesize sn-glycerol 3-phosphate. Second, the mitochondrial outer membrane enzyme glycerol-3-phosphate acyltransferase esterifies an acyl-group to the sn-1 position of sn-glycerol 3-phosphate to form 1-acyl-sn-glycerol 3-phosphate (lysophosphatidic acid or LPA). The next three steps are localized to the endoplasmic reticulum membrane. The enzyme 1-acyl-sn-glycerol-3-phosphate acyltransferase converts LPA into phosphatidic acid (1,2-diacyl-sn-glycerol 3-phosphate) by esterifying an acyl-group to the sn-2 position of the glycerol backbone. Next, magnesium-dependent phosphatidate phosphatase catalyzes the conversion of phosphatidic acid into diacylglycerol. Last, the enzyme diacylglycerol O-acyltransferase synthesizes triacylglycerol from diacylglycerol and a fatty acyl-CoA.

Reactions among these elements:
1. Dihydroxyacetone phosphate + NADH => Glycerol 3-phosphate + NAD; catalysed by Glycerol-3-phosphate dehydrogenase [NAD(+)], cytoplasmic (Gpd1)
2. Eicosadienoyl-CoA + Glycerol 3-phosphate => Coenzyme A + LysoPA(20:2(11Z,14Z)/0:0); catalysed by Glycerol-3-phosphate acyltransferase (Gpam)
3. LysoPA(20:2(11Z,14Z)/0:0) + Stearidonoyl-CoA => Coenzyme A + PA(20:2(11Z,14Z)/18:4(6Z,9Z,12Z,15Z)); catalysed by 1-Acyl-sn-glycerol-3-phosphate acyltransferase
4. PA(20:2(11Z,14Z)/18:4(6Z,9Z,12Z,15Z)) + Water => DG(20:2(11Z,14Z)/18:4(6Z,9Z,12Z,15Z)/0:0) + Phosphate; catalysed by Phosphatidate phosphatase
5. DG(20:2(11Z,14Z)/18:4(6Z,9Z,12Z,15Z)/0:0) + α-Linolenoyl-CoA => TG(20:2(11Z,14Z)/18:4(6Z,9Z,12Z,15Z)/18:3(9Z,12Z,15Z)) + Coenzyme A; catalysed by Diacylglycerol O-acyltransferase

Proteins:
Glycerol-3-phosphate dehydrogenase [NAD(+)], cytoplasmic (Gpd1, P13707); Glycerol-3-phosphate dehydrogenase [NAD(+)], cytoplasmic (Gpd1, Q5DTS5); Glycerol-3-phosphate acyltransferase; 1-acyl-sn-glycerol-3-phosphate acyltransferase

Genes in the diagram:
Gpam, Agpat1, Lpin1, Dgat1

Metabolites:
Coenzyme A; DG(20:2(11Z,14Z)/18:4(6Z,9Z,12Z,15Z)/0:0); Dihydroxyacetone phosphate; Eicosadienoyl-CoA; Glycerol 3-phosphate; Hydrogen Ion; LysoPA(20:2(11Z,14Z)/0:0); NAD; NADH; PA(20:2(11Z,14Z)/18:4(6Z,9Z,12Z,15Z)); Phosphate; Stearidonoyl-CoA; TG(20:2(11Z,14Z)/18:4(6Z,9Z,12Z,15Z)/18:3(9Z,12Z,15Z)); Water; α-Linolenoyl-CoA